Exchange/demand reaction in Comamonas testosteroni S44
Subsystem of AGORA2 Comamonas testosteroni S44, a genome-scale metabolic model of Comamonas testosteroni S44, version 2.01. It holds 153 reactions and 106 genes.

1. Demand for ATP, Cytosolic (DM_atp_c_)
   ATP + Water → ADP + proton + hydrogenphosphate  (cytosol)

2. DNA replication (dreplication)
   → DNA replication  (cytosol)
   Genes: CTS44_RS03400 and CTS44_RS26385 and (CTS44_RS16665 or CTS44_RS18695) and CTS44_RS08825 and unknown gene and CTS44_RS08425 and unknown gene and CTS44_RS03410 and CTS44_RS01020 and CTS44_RS06815 and (CTS44_RS21560 or CTS44_RS09770 or CTS44_RS14865) and CTS44_RS08835 and CTS44_RS08435 and CTS44_RS16355 and CTS44_RS10700 and unknown gene and CTS44_RS01500 and unknown gene and CTS44_RS08830 and CTS44_RS08620 and unknown gene and CTS44_RS23185 and CTS44_RS11150

3. Protein biosynthesis (pbiosynthesis)
   → Protein biosynthesis  (cytosol)
   Genes: CTS44_RS10320 and CTS44_RS10305 and CTS44_RS01490 and CTS44_RS03015 and CTS44_RS21710 and CTS44_RS01870 and (CTS44_RS18910 or CTS44_RS18370) and CTS44_RS10330 and CTS44_RS18360 and CTS44_RS18395 and CTS44_RS10325 and CTS44_RS22555 and unknown gene and CTS44_RS07690 and CTS44_RS18380 and CTS44_RS07585 and CTS44_RS01935 and CTS44_RS16845 and CTS44_RS07675 and CTS44_RS11610 and CTS44_RS16760 and CTS44_RS11420 and CTS44_RS17825 and CTS44_RS23230 and CTS44_RS15635 and CTS44_RS22550 and CTS44_RS18375 and CTS44_RS10335 and CTS44_RS22560 and CTS44_RS07895 and CTS44_RS10955 and CTS44_RS10345 and CTS44_RS18335 and CTS44_RS17450 and CTS44_RS10300 and CTS44_RS19920 and CTS44_RS00275 and CTS44_RS21715 and CTS44_RS16850 and CTS44_RS03010 and CTS44_RS10295 and CTS44_RS18345 and CTS44_RS20550 and CTS44_RS07445 and CTS44_RS15440 and CTS44_RS10960 and CTS44_RS10965 and CTS44_RS16775 and CTS44_RS07685 and CTS44_RS11970 and CTS44_RS01875 and CTS44_RS21690 and CTS44_RS18405 and CTS44_RS23215 and CTS44_RS07200 and CTS44_RS18390 and CTS44_RS18355 and CTS44_RS17455 and CTS44_RS18415 and CTS44_RS13540 and CTS44_RS18340 and CTS44_RS10310 and CTS44_RS08985 and CTS44_RS06780 and CTS44_RS11210 and CTS44_RS08820 and unknown gene and CTS44_RS10340 and CTS44_RS18350 and CTS44_RS10315 and CTS44_RS18400 and CTS44_RS21700 and CTS44_RS07195 and CTS44_RS21705 and CTS44_RS18365 and unknown gene and CTS44_RS11825

4. RNA transcription (rtranscription)
   → RNA transcription  (cytosol)
   Genes: CTS44_RS07515 and unknown gene and CTS44_RS08815 and CTS44_RS17210 and CTS44_RS16765 and unknown gene and CTS44_RS10945 and CTS44_RS05310 and unknown gene and CTS44_RS21225 and CTS44_RS18410 and CTS44_RS23180 and CTS44_RS10950

Boundary reactions, cytosol, leaves the system: 4-Hydroxy-benzyl alcohol; 5-deoxyribose; S-Adenosyl-4-methylthio-2-oxobutanoate; Sodium; Biotin; 5-Deoxyadenosine; [ThiS protein].

Boundary reactions, extracellular space, both ways: 2-Hydroxyphenylacetate; 4-Aminobutanoate; 4-Amino-5-hydroxymethyl-2-methylpyrimidine; 4-hydroxyphenylacetate; 5-Fluorouracil; L-cysteate(1-); Acetate; Acetoacetate; N-acetyl-D-glucosamine; Adenosine; Adenosylcobalamin; 2-Oxoglutarate; L-alanine; L-alanyl-L-aspartate; L-alanyl-L-glutamine; L-alanyl-L-glutamate; L-alanylglycine; L-alanyl-L-histidine; L-alanyl-L-leucine; L-alanyl-L-threonine; Allantoin; L-arabinose; Arbutin; L-asparagine; arsenite; arsenate; L-aspartate; (R)-3-hydroxybutyrate; Biotin; Butyrate; butanesulfonate; calcium(2+); Cob(I)alamin; Cob(II)alamin; Cadmium; L-cysteinylglycine; Citrate; Chloride; Carbon dioxide; Co2+; cytosine; Cu2+; Cyanate; laurate; 2,3-dihydroxicinnamic acid; 3-(2,3-Dihydroxyphenyl)propanoate; ethanesulfonate; 5-Fluorocytosine; Fe2+; Fe3+; Ferrichrome; D-Fructose; Fumarate; D-Galactonate; galactitol; D-Glucosamine; glycolaldehyde; D-glucose; D-gluconate; L-glutamine; L-glutamate; Glycine; Glycyl-L-asparagine; Glycyl-L-aspartate; glycine betaine; Glycerol 3-phosphate; Gly-Cys; Glycyl-L-glutamine; Glycyl-L-glutamate; Glycylleucine; Glycyl-L-methionine; Glycylphenylalanine; Glycylproline; Glycyl-L-tyrosine; proton; Water; hexanesulfonate; Hg2+; L-histidine; Hypoxanthine; L-isoleucine; Isethionic acid; Isobutyrate, 2-Methylpropanoate; potassium; L-lactate; L-leucine; L-lysine; L-malate; Maltose; D-Mannose; D-Methionine; L-methionine; L-methionyl-L-alanine; L-methionine-R-sulfoxide; L-Methionine Sulfoxide; magnesium; Mn2+; D-Mannitol; 3-(n-Morpholino)Propanesulfonic Acid; Menaquinone 8; methanesulfonate; Sodium; Nicotinate; Ammonium; Nitrite; Nitrate; O2; octadecanoate (n-C18:0); oxalate(2-); Lead; L-phenylalanine; Protoheme; keto-phenylpyruvate; hydrogenphosphate; Pimelate; (R)-Pantothenate; Diphosphate; L-proline; Riboflavin; Salicin; D-glucitol; L-serine; sulfate; Spermidine; Succinate; Sucrose; sulfoacetate; Taurine; Thiamin; Trehalose; L-tryptophan; thiosulfate(2-); tetradecanoate (n-C14:0); L-tyrosine; uracil; Urea; L-valine; Xanthine; Zinc.

Boundary reactions, cytosol, both ways: Produced biomass; Sulfur; Thiocarboxy-[ThiS protein].